Fatty Acid Degradation in Fusobacterium mortiferum ATCC 9817
Subsystem of 469616.30 (emmamglass/Bacterial_Pathogens_GENRE_Database), a genome-scale metabolic model of Fusobacterium mortiferum ATCC 9817. It holds 7 reactions and 8 genes.
The model file names no subsystems; reactions are grouped by the subsystem or pathway that their identifiers have in BiGG, VMH, KEGG or MetaCyc, so a group may be only a fragment of its pathway.
Gene identifiers with a prefix, such as psyt:DSAG12_01122, appear to be sequence matches in KEGG and can belong to other species.

- FAD + Butyryl-CoA <-> Crotonyl-CoA + FADH2 in the cytosol. Butanoyl-CoA:oxygen 2-oxidoreductase (EC 1.3.3.6, 1.3.8.1, 1.3.99.-), encoded by psyt:DSAG12_01122 or csh:Closa_3930 or fmo:C4N19_06745 or fnu:FN1424.
- H2O + Crotonyl-CoA <-> (S)-3-Hydroxybutyryl-CoA in the cytosol. Probable Enoyl-Coa Hydratase/Isomerase (EC 4.2.1.-, 4.2.1.17, 4.2.1.55), encoded by fmo:C4N19_07615.
- (2E)-Dodecenoyl-CoA + FADH2 -> Lauroyl-CoA + FAD in the cytosol. Lauroyl-CoA:(acceptor) 2,3-oxidoreductase (EC 1.3.3.6, 1.3.99.-, 1.3.99.13), encoded by psyt:DSAG12_01122.
- (2E)-Octenoyl-CoA + FADH2 -> Octanoyl-CoA + FAD in the cytosol. Octanoyl-CoA:oxygen 2-oxidoreductase (EC 1.3.3.6, 1.3.99.-, 1.3.99.13), encoded by psyt:DSAG12_01122.
- (2E)-Decenoyl-CoA + FADH2 -> Decanoyl-CoA + FAD in the cytosol. Decanoyl-CoA:(acceptor) 2,3-oxidoreductase (EC 1.3.3.6, 1.3.99.-, 1.3.99.13), encoded by psyt:DSAG12_01122.
- 2 Acetyl-CoA <-> CoA + Acetoacetyl-CoA in the cytosol. Acetyl-Coa C-Acyltransferase, Putative / 3-Ketoacyl-Coa Thiolase, Putative (EC 2.3.1.9), encoded by fmo:C4N19_07610.
- 1-Alcohol + NAD <-> NADH + H+ + RCHO in the cytosol. primary_alcohol:NAD+ oxidoreductase (EC 1.1.1.1, 1.1.1.71), encoded by fmo:C4N19_05825 or fmo:C4N19_05355.